MD2 (SystemsBioinformatics/pub-data), a genome-scale metabolic model of Lactiplantibacillus plantarum WCFS1: subsystems with one or two reactions

- N-Acetylneuraminate => N-Acetyl-D-mannosamine + Pyruvate in the cytosol. N-Acetylneuraminate lyase (EC 4.1.3.3), encoded by lp_3568 [lp_3568_SA_RS01755].
- N-Acetyl-D-mannosamine + ATP => N-Acetyl-D-mannosamine 6-phosphate + ADP + H+ in the cytosol. N-acetyl-D-mannosamine kinase (EC 2.7.1.60), encoded by lp_0754 [lp_0754_SA_RS04070].
Subsystem: Aminosugar Metabolism

- ATP + L-Lysine + UDP-N-acetylmuramoyl-L-alanyl-D-glutamate => ADP + 2 H+ + Phosphate + UDP-N-acetylmuramoyl-L-alanyl-D-glutamyl-L-lysine in the cytosol. UDP N acetylmuramoyl L alanyl D glutamate lysine synthetase alpha glutamate, encoded by lp_2380 [lp_2380_LLMG_RS07395].
Subsystem: Cplx Carb

- 3-Dehydroquinate <=> 3-Dehydroshikimate + H2O in the cytosol. 3-dehydroquinate dehydratase, irreversible (EC 4.2.1.10), encoded by lp_3493 [lp_3493_LLMG_RS04035].
- 3-Dehydroshikimate + H+ + NADPH <=> NADP+ + Shikimate in the cytosol. Shikimate dehydrogenase (EC 1.1.1.25, 1.1.1.282), encoded by lp_1084 [lp_1084_LLMG_RS09705].
Subsystem: Tyrosine Tryptophan and Phenylalanine Metabolism

- L-Rhamnulose 1-phosphate <=> Dihydroxyacetone phosphate + L-Lactaldehyde in the cytosol. Rhamnulose-1-phosphate aldolase (EC 4.1.2.19), encoded by lp_3592 [lp_3592_CLJU_RS20985].
- H+ + L-Lactaldehyde + NADH <=> (S)-Propane-1,2-diol + NAD+ in the cytosol. Lacaldehyde reductase (S-propane-1,2-diol forming) (EC 1.1.1.77), encoded by lp_3051 [lp_3051_CLJU_RS17680].
Subsystem: Fructose and Mannose Metabolism

- DTDP 6 deoxy L mannose + NADP+ <=> DTDP-4-dehydro-6-deoxy-L-mannose + H+ + NADPH in the cytosol. DTDP 4 dehydrorhamnose reductase, encoded by lp_1190 [lp_1190_LLMG_RS01110].
- Acetyl phosphate + H2O => Acetate + H+ + Phosphate in the cytosol. Acylphosphatase (2) (EC 3.6.1.7), encoded by lp_1554 [lp_1554_SA_RS07020].
Subsystem: Carbohydrate Metabolism

- Allantoin [extracellular space] + H+ [extracellular space] <=> Allantoin [cytosol] + H+ [cytosol]. Allantoin transport in via proton symport, encoded by lp_3374 [lp_3374_CLJU_RS07525].
Subsystem: Purine metabolism

- ATP [cytosol] + H2O [cytosol] + Spermidine [extracellular space] => ADP [cytosol] + H+ [cytosol] + Phosphate [cytosol] + Spermidine [cytosol]. Spermidine transport via ABC system (EC 3.6.3.31), encoded by lp_0316 [lp_0316_LLMG_RS06720] and lp_0318 [lp_0318_LLMG_RS06730] and lp_0317 [lp_0317_LLMG_RS06725] and lp_0315 [lp_0315_LLMG_RS06715].
- Galactitol [extracellular space] + Phosphoenolpyruvate [cytosol] => Galactitol 1-phosphate [cytosol] + Pyruvate [cytosol]. Galactitol transport via PEP:Pyr PTS, encoded by lp_1274 [lp_1274_LLMG_RS00675] and lp_1273 [lp_1273_LLMG_RS00670].
Subsystem: Transport Extracellular

- ATP + Dihydroxyacetone => ADP + Dihydroxyacetone phosphate + H+ in the cytosol. Dihydroxyacetone kinase (EC 2.7.1.29), encoded by lp_0168 [lp_0168_SA_RS03475].
Subsystem: Lipid & Cell Wall Metabolism

- L-Glutamate + H+ => 4-Aminobutanoate + CO2 in the cytosol. Glutamate Decarboxylase (EC 4.1.1.15), encoded by lp_3420 [lp_3420_LLMG_RS05970].
Subsystem: Glutamate metabolism

- L-Glutamate + H2O + NADP+ <=> 2-Oxoglutarate + H+ + NADPH + Ammonium in the cytosol. Glutamate dehydrogenase (NADP) (EC 1.4.1.13, 1.4.1.3, 1.4.1.4), encoded by lp_1169 [lp_1169_CLJU_RS01300].
Subsystem: Alanine, aspartate and glutamate metabolism

- H+ + Pyruvate => Acetaldehyde + CO2 in the cytosol. Pyruvate decarboxylase (EC 4.1.1.1), encoded by lp_3054 [lp_3054_Rv0162c].
Subsystem: Glycolysis

- UDPglucose <=> UDPgalactose in the cytosol. UDPglucose 4-epimerase (EC 5.1.3.2), encoded by lp_3481 [lp_3481_LLMG_RS11200].
Subsystem: Lipid Cell Wall Metabolism

- 2-Oxoglutarate + L-Aspartate <=> L-Glutamate + Oxaloacetate in the cytosol. Aspartate transaminase (EC 2.6.1.1), encoded by lp_1739 [lp_1739_LLMG_RS10105].
Subsystem: Alanine and aspartate metabolism

- DUTP + H2O => DUMP + H+ + Diphosphate in the cytosol. DUTP diphosphatase (EC 3.6.1.-, 3.6.1.23, 3.6.1.9), encoded by lp_0604 [lp_0604_LLMG_RS01010].
Subsystem: Nucleotide Metabolism

- Meso-2,6-Diaminoheptanedioate + ATP + UDP-N-glycolylmuramoyl-L-alanyl-D-glutamate => ADP + H+ + Phosphate + UDP-N-glycolylmuramoyl-L-alanyl-D-gamma-glutamyl-meso-2,6-diaminopimelate in the cytosol. UGAGDS, encoded by lp_0977 [lp_0977_Rv2158c].
- Meso-2,6-Diaminoheptanedioate + ATP + UDP-N-acetylmuramoyl-L-alanyl-D-glutamate => ADP + H+ + Phosphate + UDP-N-acetylmuramoyl-L-alanyl-D-gamma-glutamyl-meso-2,6-diaminopimelate in the cytosol. UDP-N-acetylmuramoyl-L-alanyl-D-glutamyl-meso-2,6-diaminopimelate synthetase (EC 6.3.2.13), encoded by lp_0977 [lp_0977_Rv2158c].
Subsystem: Peptidoglycan Metabolism

- Hydrogen [cytosol] + 2 H+ [cytosol] + Menaquinone 8 [cytosol] => 2 H+ [extracellular space] + Menaquinol 8 [cytosol]. Hydrogenase (menaquinone8: 2 protons), encoded by lp_2926 [lp_2926_CLJU_RS14130].
Subsystem: Energy Metabolism

- DTDP-L-rhamnose + Undecaprenyl diphospho N-acetyl-glucosamine => DTDP + H+ + Rhamanosyl-N-acetylglucosamyl-undecaprenyl diphosphate in the cytosol. Rhamnosyltransferase (LPS O16 antigen biosynthesis), encoded by lp_1215 [lp_1215_Rv3265c].
Subsystem: Membrane Metabolism

- C'-(3-Indolyl)-glycerol 3-phosphate => Glyceraldehyde 3-phosphate + Indole in the cytosol. Tryptophan synthase (indoleglycerol phosphate) (EC 4.1.2.8, 4.2.1.20), encoded by lp_1658 [lp_1658_CLJU_RS07905].
- C'-(3-Indolyl)-glycerol 3-phosphate + L-Serine => Glyceraldehyde 3-phosphate + H2O + L-Tryptophan in the cytosol. Tryptophan synthase (indoleglycerol phosphate) (EC 4.2.1.20), encoded by lp_1658 [lp_1658_CLJU_RS07905].
Subsystem: Phenylalanine Tyrosine Tryptophan Biosynthesis

- N-Acetyl-D-mannosamine 6-phosphate => N-Acetyl-D-glucosamine 6-phosphate in the cytosol. N-acetylmannosamine 6-phosphate epimerase (EC 5.1.3.9), encoded by lp_3571 [lp_3571_LLMG_RS06665].
Subsystem: Putative

- 3-Phosphohydroxypyruvate + L-Glutamate => 2-Oxoglutarate + O-Phospho-L-serine in the cytosol. Phosphoserine transaminase (EC 2.6.1.52), encoded by lp_0204 [lp_0204_LLMG_RS02940].
- Dihydrolipolprotein + NAD+ => H+ + Lipoylprotein + NADH in the cytosol. Glycine-cleavage complex (EC 1.8.1.4), encoded by lp_2151 [lp_2151_SA_RS05365].
Subsystem: Glycine and Serine Metabolism

- 4-Aminobutanoate [cytosol] + L-Glutamate [extracellular space] <=> 4-Aminobutanoate [extracellular space] + L-Glutamate [cytosol]. 4-aminobutyrate/glutamate antiport, encoded by lp_2799 [lp_2799_LLMG_RS05965].
Subsystem: Putative Transporters

- O Acetyl L homoserine + Hydrogen sulfide => Acetate + H+ + L-Homocysteine in the cytosol. O acetylhomoserine  thiol  lyase (EC 2.5.1.49), encoded by lp_2536 [lp_2536_CLJU_RS03265].
- Hydrogen sulfide + O-Succinyl-L-homoserine <=> H+ + L-Homocysteine + Succinate in the cytosol. O-succinylhomoserine lyase (H2S) (EC 2.5.1.-, 2.5.1.48), encoded by lp_2536 [lp_2536_CLJU_RS03265].
Subsystem: Cysteine and Methionine Metabolism

- Dithiothreitol + Selenocysteine => L-Alanine + Oxidized dithiothreitol + H+ + Selenide in the cytosol. Selenocysteine lyase, encoded by lp_1470 [lp_1470_Rv1464].
Subsystem: Other Amino Acid Metabolism

- ATP + TRNA(Val) + L-Valine => AMP + H+ + Diphosphate + L-Valyl-tRNA(Val) in the cytosol. Valyl tRNA synthetase, encoded by lp_2322 [lp_2322_LLMG_RS12325].
Subsystem: amino acid metabolism

- ATP + H+ + Sulfate <=> Adenosine 5'-phosphosulfate + Diphosphate in the cytosol. Sulfate adenylyltransferase (EC 2.7.7.4), encoded by lp_1378 [lp_1378_BSU_15590].
Subsystem: Phosphate and sulfur

- Chorismate + Ammonium => Anthranilate + H2O + H+ + Pyruvate in the cytosol. Anthranilate synthase 2 (EC 4.1.3.27), encoded by lp_1653 [lp_1653_CLJU_RS07880].
- Chorismate + L-Glutamine => Anthranilate + L-Glutamate + H+ + Pyruvate in the cytosol. Anthranilate synthase (EC 4.1.3.27), encoded by lp_1652 [lp_1652_LLMG_RS05235].
Subsystem: Phenylalanine, tyrosine and tryptophan biosynthesis

- H2O + D-Mannose 6-phosphate => D-Mannose + Phosphate in the cytosol. Mannose 6-phosphate phosphatase, encoded by lp_2235 [lp_2235_Rv1692].
Subsystem: Sugar Metabolism

- 2-Oxoglutarate + L-Valine <=> 3-Methyl-2-oxobutanoate + L-Glutamate in the cytosol. Valine transaminase (EC 2.6.1.42, 2.6.1.6), encoded by lp_2390 [lp_2390_LLMG_RS05980].
- 2-Oxoglutarate + L-Isoleucine <=> (S)-3-Methyl-2-oxopentanoate + L-Glutamate in the cytosol. Isoleucine transaminase (EC 2.6.1.42), encoded by lp_2390 [lp_2390_LLMG_RS05980].
Subsystem: Valine leucine and isoleucine metabolism

- Alpha-D-Ribose 5-phosphate <=> D-Ribulose 5-phosphate in the cytosol. Ribose-5-phosphate isomerase (EC 5.3.1.6), encoded by lp_0602 [lp_0602_LLMG_RS12615].
Subsystem: Pentose Phosphate Cycle

- Citrate => Acetate + Oxaloacetate in the cytosol. Citrate lyase (EC 4.1.3.6), encoded by lp_1109 [lp_1109_CLJU_RS12475] and lp_1107 [lp_1107_CLJU_RS12485] and lp_1108 [lp_1108_CLJU_RS12480].
Subsystem: TCA Cycle